Cardiolipin Biosynthesis CL(18:2(9Z,12Z)/16:1(9Z)/20:2(11Z,14Z)/18:0) (PW300520)

Organism: Mus musculus
Category: Metabolic
Propagated by homology from PW218812

Summary
Cardiolipin (CL) is an important component of the inner mitochondrial membrane where it constitutes about 20% of the total lipid composition. It is essential for the optimal function of numerous enzymes that are involved in mitochondrial energy metabolism (Wikipedia). Cardiolipin biosynthesis occurs mainly in the mitochondria, but there also exists an alternative synthesis route for CDP-diacylglycerol that takes place in the endoplasmic reticulum. This second route may supplement this pathway. All membrane-localized enzymes are coloured dark green in the image. First, dihydroxyacetone phosphate (or glycerone phosphate) from glycolysis is used by the cytosolic enzyme glycerol-3-phosphate dehydrogenase [NAD(+)] to synthesize sn-glycerol 3-phosphate. Second, the mitochondrial outer membrane enzyme glycerol-3-phosphate acyltransferase esterifies an acyl-group to the sn-1 position of sn-glycerol 3-phosphate to form 1-acyl-sn-glycerol 3-phosphate (lysophosphatidic acid or LPA). Third, the enzyme 1-acyl-sn-glycerol-3-phosphate acyltransferase converts LPA into phosphatidic acid (PA or 1,2-diacyl-sn-glycerol 3-phosphate) by esterifying an acyl-group to the sn-2 position of the glycerol backbone. PA is then transferred to the inner mitochondrial membrane to continue cardiolipin synthesis. Fourth, magnesium-dependent phosphatidate cytidylyltransferase catalyzes the conversion of PA into CDP-diacylglycerol. Fifth, CDP-diacylglycerol--glycerol-3-phosphate 3-phosphatidyltransferase synthesizes phosphatidylglycerophosphate (PGP). Sixth, phosphatidylglycerophosphatase and protein-tyrosine phosphatase dephosphorylates PGP to form phosphatidylglycerol (PG). Last, cardiolipin synthase catalyzes the synthesis of cardiolipin by transferring a phosphatidyl group from a second CDP-diacylglycerol to PG. It requires a divalent metal cation cofactor.

Reactions among these elements
1. Dihydroxyacetone phosphate + NADH => Glycerol 3-phosphate + NAD; enzyme: Glycerol-3-phosphate dehydrogenase [NAD(+)], cytoplasmic (Gpd1)
2. Linoleoyl-CoA + Glycerol 3-phosphate => Coenzyme A + LysoPA(18:2(9Z,12Z)/0:0); enzyme: Glycerol-3-phosphate acyltransferase (Gpam), glycerol-3-phosphate acyltransferase
3. LysoPA(18:2(9Z,12Z)/0:0) + Palmitoleyl-CoA => PA(18:2(9Z,12Z)/16:1(9Z)) + Coenzyme A; enzyme: 1-Acyl-sn-glycerol-3-phosphate acyltransferase epsilon (Agpat5)
4. Cytidine triphosphate + PA(18:2(9Z,12Z)/16:1(9Z)) => Pyrophosphate + CDP-DG(18:2(9Z,12Z)/16:1(9Z)); enzyme: Phosphatidate cytidylyltransferase 2 (Cds2)
5. CDP-DG(18:2(9Z,12Z)/16:1(9Z)) + Glycerol 3-phosphate => PGP(18:2(9Z,12Z)/16:1(9Z)) + Cytidine monophosphate; enzyme: CDP-diacylglycerol--glycerol-3-phosphate 3-phosphatidyltransferase, mitochondrial (Pgs1)

Proteins
Glycerol-3-phosphate dehydrogenase [NAD(+)], cytoplasmic (Gpd1, P13707); Glycerol-3-phosphate dehydrogenase [NAD(+)], cytoplasmic (Gpd1, Q5DTS5); 1-Acyl-sn-glycerol-3-phosphate acyltransferase epsilon (Agpat5, Q9D1E8); 1-acyl-sn-glycerol-3-phosphate acyltransferase epsilon (Agpat5, Q8CGN6); Phosphatidate cytidylyltransferase 2 (Cds2, Q99L43); Phosphatidate cytidylyltransferase 2 (Cds2, Q6NSU1); CDP-diacylglycerol--glycerol-3-phosphate 3-phosphatidyltransferase, mitochondrial (Pgs1, Q8BHF7); CDP-diacylglycerol--glycerol-3-phosphate 3-phosphatidyltransferase, mitochondrial (Pgs1, Q8R4R7); Phosphatidylglycerophosphatase and protein-tyrosine phosphatase 1 (Ptpmt1, Q66GT5); Phosphatidylglycerophosphatase and protein-tyrosine phosphatase 1 (Ptpmt1, Q9D622); Glycerol-3-phosphate acyltransferase; Cardiolipin synthase

Genes in the diagram
Gpam, Crls1

Metabolites
CDP-DG(18:2(9Z,12Z)/16:1(9Z)); Coenzyme A; Cytidine monophosphate; Cytidine triphosphate; Dihydroxyacetone phosphate; Glycerol 3-phosphate; Hydrogen Ion; Linoleoyl-CoA; LysoPA(18:2(9Z,12Z)/0:0); NAD; NADH; PA(18:2(9Z,12Z)/16:1(9Z)); Palmitoleyl-CoA; PG(16:0/16:0); PGP(18:2(9Z,12Z)/16:1(9Z)); Phosphate; Pyrophosphate; Water